Path2Models BMID000000141566: Peptidoglycan biosynthesis
Organism: Mycobacterium tuberculosis RGTB327
7 reactions and 6 genes.
The model assigns no subsystems; reactions are grouped by the KEGG pathway of their KEGG reaction, so a group may be only a fragment of its pathway. Arrows are two-way because the pipeline did not curate directions.

1. UDP-N-acetylmuramoyl-L-alanyl-D-glutamate:(L)-meso-2,6-diaminoheptanedioate gamma-ligase (ADP-forming), EC 6.3.2.13
   H(+) + UDP-N-acetylmuramoyl-L-alanyl-D-gamma-glutamyl-meso-2,6-diaminoheptanedioate(4-) + ADP + phosphate ⇌ ATP + meso-2,6-diaminopimelic acid dizwitterion + UDP-N-acetylmuramoyl-L-alanyl-D-glutamate(4-)  (intracellular)
   Genes: MRGA327_13320

2. UDP-N-acetylmuramoyl-L-alanine:D-glutamate ligase(ADP-forming), EC 6.3.2.9
   H(+) + ADP + phosphate + UDP-N-acetylmuramoyl-L-alanyl-D-glutamate(4-) ⇌ UDP-N-acetylmuramoyl-L-alaninate(3-) + ATP + D-glutamate  (intracellular)
   Genes: MRGA327_13300

3. UDP-N-acetylmuramate:L-alanine ligase (ADP-forming), EC 6.3.2.8
   H(+) + UDP-N-acetylmuramoyl-L-alaninate(3-) + ADP + phosphate ⇌ ATP + L-alanine zwitterion + UDP-N-acetyl-alpha-D-muramate  (intracellular)
   Genes: MRGA327_13280

4. D-alanine:D-alanine ligase (ADP-forming), EC 6.3.2.4
   H(+) + D-alanyl-D-alanine + ADP + phosphate ⇌ 2 D-alanine zwitterion + ATP  (intracellular)
   Genes: MRGA327_18335

5. undecaprenyl-diphosphate phosphohydrolase, EC 3.6.1.27
   H2O + Undecaprenyl diphosphate ⇌ H(+) + ditrans,octacis-undecaprenyl phosphate + phosphate  (intracellular)
   Genes: MRGA327_13170

6. UDPMurAc(oyl-L-Ala-D-gamma-Glu-L-Lys-D-Ala-D-Ala):undecaprenyl-phosphate phospho-N-acetylmuramoyl-pentapeptide-transferase, EC 2.7.8.13
   undecaprenyldiphosphonato-N-acetylmuramoyl-L-alanyl-D-gamma-glutamyl-L-lysyl-D-alanyl-D-alanine + UMP(2-) ⇌ UDP-N-acetyl-alpha-D-muramoyl-L-alanyl-gamma-D-glutamyl-L-lysyl-D-alanyl-D-alanine + ditrans,octacis-undecaprenyl phosphate  (intracellular)
   Genes: MRGA327_13305

7. UDP-N-acetylmuramoyl-L-alanyl-gamma-D-glutamyl-meso-2,6-diaminopimeloyl-D-alanyl-D-alanine:undecaprenyl-phosphate phospho-N-acetylmuramoyl-pentapeptide-transferase, EC 2.7.8.13
   UDP-N-acetylmuramoyl-L-alanyl-D-glutamyl-6-carboxy-L-lysyl-D-alanyl-D-alanine + ditrans,octacis-undecaprenyl phosphate ⇌ N-acetylmuramoyl-L-alanyl-D-glutamyl-meso-2,6-diaminopimelyl-D-alanyl-D-alanine-diphosphoundecaprenol + UMP(2-)  (intracellular)
   Genes: MRGA327_13305

Genes: MRGA327_13320, MRGA327_13280, MRGA327_13300, MRGA327_18335, MRGA327_13170, MRGA327_13305